One subsystem of Path2Models BMID000000140650, a genome-scale metabolic model of Chloroflexus aurantiacus (strain ATCC 29364 / DSM 637 / Y-400-fl): 1 reaction and 2 genes.
The model assigns no subsystems; reactions are grouped by the KEGG pathway of their KEGG reaction, so a group may be only a fragment of its pathway. Arrows are two-way because the pipeline did not curate directions.

1. L-Tryptophan decarboxy-lyase, EC 4.1.1.28
   H(+) + L-tryptophan zwitterion <=> CO(2) + tryptaminium  (intracellular)
   Genes: Chy400_3078 or MetaCyc_GHIY_3123_MONOMER

Genes: Chy400_3078, MetaCyc_GHIY_3123_MONOMER

Subsystem: Indole alkaloid biosynthesis